# Cardiolipin Biosynthesis CL(16:1(9Z)/14:0/18:2(9Z,12Z)/18:1(9Z)) (SMP0283736)

Organism: Mus musculus
Category: Metabolite Pathway / Metabolic

## Description
Cardiolipin (CL) is an important component of the inner mitochondrial membrane where it constitutes about 20% of the total lipid composition. It is essential for the optimal function of numerous enzymes that are involved in mitochondrial energy metabolism (Wikipedia). Cardiolipin biosynthesis occurs mainly in the mitochondria, but there also exists an alternative synthesis route for CDP-diacylglycerol that takes place in the endoplasmic reticulum. This second route may supplement this pathway. All membrane-localized enzymes are coloured dark green in the image. First, dihydroxyacetone phosphate (or glycerone phosphate) from glycolysis is used by the cytosolic enzyme glycerol-3-phosphate dehydrogenase [NAD(+)] to synthesize sn-glycerol 3-phosphate. Second, the mitochondrial outer membrane enzyme glycerol-3-phosphate acyltransferase esterifies an acyl-group to the sn-1 position of sn-glycerol 3-phosphate to form 1-acyl-sn-glycerol 3-phosphate (lysophosphatidic acid or LPA). Third, the enzyme 1-acyl-sn-glycerol-3-phosphate acyltransferase converts LPA into phosphatidic acid (PA or 1,2-diacyl-sn-glycerol 3-phosphate) by esterifying an acyl-group to the sn-2 position of the glycerol backbone. PA is then transferred to the inner mitochondrial membrane to continue cardiolipin synthesis. Fourth, magnesium-dependent phosphatidate cytidylyltransferase catalyzes the conversion of PA into CDP-diacylglycerol. Fifth, CDP-diacylglycerol--glycerol-3-phosphate 3-phosphatidyltransferase synthesizes phosphatidylglycerophosphate (PGP). Sixth, phosphatidylglycerophosphatase and protein-tyrosine phosphatase dephosphorylates PGP to form phosphatidylglycerol (PG). Last, cardiolipin synthase catalyzes the synthesis of cardiolipin by transferring a phosphatidyl group from a second CDP-diacylglycerol to PG. It requires a divalent metal cation cofactor.

## Proteins
Glycerol-3-phosphate dehydrogenase [NAD(+)], cytoplasmic (Gpd1, P13707); Glycerol-3-phosphate dehydrogenase [NAD(+)], cytoplasmic (Gpd1, Q5DTS5); 1-Acyl-sn-glycerol-3-phosphate acyltransferase epsilon (Agpat5, Q9D1E8); 1-acyl-sn-glycerol-3-phosphate acyltransferase epsilon (Agpat5, Q8CGN6); Phosphatidate cytidylyltransferase 2 (Cds2, Q99L43); Phosphatidate cytidylyltransferase 2 (Cds2, Q6NSU1); CDP-diacylglycerol--glycerol-3-phosphate 3-phosphatidyltransferase, mitochondrial (Pgs1, Q8BHF7); CDP-diacylglycerol--glycerol-3-phosphate 3-phosphatidyltransferase, mitochondrial (Pgs1, Q8R4R7); Phosphatidylglycerophosphatase and protein-tyrosine phosphatase 1 (Ptpmt1, Q66GT5); Phosphatidylglycerophosphatase and protein-tyrosine phosphatase 1 (Ptpmt1, Q9D622); Glycerol-3-phosphate acyltransferase; Cardiolipin synthase

## Genes in the diagram
Gpam, Crls1

## Metabolites
CDP-DG(16:1(9Z)/14:0); CDP-DG(18:2(9Z,12Z)/18:1(9Z)); Coenzyme A; Cytidine monophosphate; Cytidine triphosphate; Dihydroxyacetone phosphate; Glycerol 3-phosphate; Hydrogen Ion; LysoPA(16:1(9Z)/0:0); NAD; NADH; PA(16:1(9Z)/14:0); PG(16:0/16:0); PGP(16:1(9Z)/14:0); Phosphate; Pyrophosphate; Tetradecanoyl-CoA ; Water

## Reactions among these elements
1. Dihydroxyacetone phosphate + NADH => Glycerol 3-phosphate + NAD; enzyme: Glycerol-3-phosphate dehydrogenase [NAD(+)], cytoplasmic (Gpd1)

## References
PMID 3027100, PMID 3755721, PMID 3015943, PMID 1721057, PMID 16682971, PMID 16141072